One subsystem of SRR9274796.asm1 (Gibbons-Lab/2021_microbiome_course_data), a genome-scale metabolic model of an organism or community that the file does not name: 7 reactions and 4 genes.
The model file names no subsystems; reactions are grouped by the subsystem or pathway that their identifiers have in BiGG, VMH, KEGG or MetaCyc, so a group may be only a fragment of its pathway.

- Cellobiose [extracellular space] + H+ [extracellular space] -> Cellobiose [cytosol] + H+ [cytosol]. CELBt2, encoded by k141_72_31.
- Beta D-Galactose [extracellular space] + H+ [extracellular space] -> Beta D-Galactose [cytosol] + H+ [cytosol]. GALt2_3, encoded by k141_72_31.
- Alpha D-glucose [extracellular space] + H+ [extracellular space] -> Alpha D-glucose [cytosol] + H+ [cytosol]. GLCAt2, encoded by k141_72_31.
- H+ [extracellular space] + L-Malate [cytosol] -> H+ [cytosol] + L-Malate [extracellular space]. MALt3r, encoded by k141_54_103.
- H+ [extracellular space] + Sodium [extracellular space] -> H+ [cytosol] + Sodium [cytosol]. NAt6, encoded by k141_45_56.
- H+ [extracellular space] + D-Sorbitol [extracellular space] -> H+ [cytosol] + D-Sorbitol [cytosol]. D sorbitol transport in via proton symport, encoded by k141_72_31. MetaNetX MNXR104291.
- Uracil [extracellular space] + Xanthine [extracellular space] -> Uracil [cytosol] + Xanthine [cytosol]. XANt3, encoded by k141_23_7.

Subsystem: Secondary transporters